KG12 (YunliEricHsieh/IMIC): Glutathione metabolism
Organism: an organism or community that the file does not name
5 reactions and 6 genes.
The model file names no subsystems; reactions are grouped by the subsystem or pathway that their identifiers have in BiGG, VMH, KEGG or MetaCyc, so a group may be only a fragment of its pathway.

reaction | equation | compartment | EC | gene rule | PMID
rxn00650_c0: L-cysteinylglycine dipeptidase | H2O + Cys-Gly <=> Glycine + L-Cysteine | cytosol | 3.4.11.2, 3.4.13.-, 3.4.13.18, 3.4.11.1, 3.4.11.23 | gene-HLV32_RS00190 or gene-HLV32_RS07545 or gene-HLV32_RS00360 or gene-HLV32_RS07545 | -
rxn00351_c0: gamma-L-Glutamyl-L-cysteine:glycine ligase (ADP-forming) | ATP + Glycine + gamma-Glutamylcysteine => ADP + Phosphate + GSH + H+ | cytosol | 6.3.2.3 | gene-HLV32_RS04760 | -
rxn00205_c0: Glutathione:hydrogen-peroxide oxidoreductase | H2O2 + 2 GSH => 2 H2O + Oxidized glutathione | cytosol | 1.11.1.9 | gene-HLV32_RS05435 | -
rxn00086_c0: glutathione:NADP+ oxidoreductase | NADP + 2 GSH => NADPH + H+ + Oxidized glutathione | cytosol | 1.6.4.2, 1.8.1.7 | gene-HLV32_RS02805 | -
rxn00646_c0: L-Glutamate:L-cysteine gamma-ligase (ADP-forming) | ATP + L-Glutamate + L-Cysteine => ADP + Phosphate + H+ + gamma-Glutamylcysteine | cytosol | 6.3.2.2 | gene-HLV32_RS04760 | -

Genes: gene-HLV32_RS04760, gene-HLV32_RS00190, gene-HLV32_RS07545, gene-HLV32_RS00360, gene-HLV32_RS05435, gene-HLV32_RS02805